One subsystem of SRR22360819_bin.4 (ParkinsonLab/Chicken_microbiome), a genome-scale metabolic model of an organism or community that the file does not name: 13 reactions and 4 genes.

1. L-serine ammonia-lyase, EC 4.3.1.19, 4.2.1.16
   L-Serine => NH3 + Pyruvate  (cytosol)
   Genes: k141_135964_14038_12842

2. L-threonine ammonia-lyase (2-oxobutanoate-forming), EC 4.3.1.19, 4.2.1.16
   L-Threonine => NH3 + 2-Oxobutyrate  (cytosol)
   Genes: k141_135964_14038_12842

3. 2,3-Dihydroxy-3-methylbutanoate:NADP+ oxidoreductase (isomerizing), EC 1.1.1.86, 1.1.1.89
   H+ + NADPH + ALCTT => NADP + 2,3-Dihydroxy-isovalerate  (cytosol)
   Genes: k141_100029_23230_24102 or k141_131432_9048_8056

4. 2,3-Dihydroxy-3-methylbutanoate hydro-lyase, EC 4.2.1.9
   2,3-Dihydroxy-isovalerate => H2O + 3-Methyl-2-oxobutanoate  (cytosol)
   Genes: k141_184456_17982_16345

5. (R)-2,3-Dihydroxy-3-methylbutanoate:NADP+ oxidoreductase (isomerizing), EC 1.1.1.86, 1.1.1.89
   NADP + 2,3-Dihydroxy-isovalerate <=> H+ + NADPH + 2-Oxo-3-hydroxyisovalerate  (cytosol)
   Genes: k141_100029_23230_24102 or k141_131432_9048_8056

6. (S)-2-Acetolactate methylmutase, EC 1.1.1.86, 1.1.1.89
   (2S)-2-hydroxy-2-methyl-3-oxobutanoate <=> 2-Oxo-3-hydroxyisovalerate  (cytosol)
   Genes: k141_100029_23230_24102 or k141_131432_9048_8056

7. (S)-2-Aceto-2-hydroxybutanoate:NADP+ oxidoreductase (isomerizing), EC 1.1.1.86, 1.1.1.89
   2-Aceto-2-hydroxybutanoate <=> (R)-3-Hydroxy-3-methyl-2-oxopentanoate  (cytosol)
   Genes: k141_100029_23230_24102 or k141_131432_9048_8056

8. (R)-2,3-Dihydroxy-3-methylpentanoate:NADP+ oxidoreductase (isomerizing), EC 1.1.1.86, 1.1.1.89
   NADP + 2,3-Dihydroxy-3-methylvalerate <=> H+ + NADPH + (R)-3-Hydroxy-3-methyl-2-oxopentanoate  (cytosol)
   Genes: k141_100029_23230_24102 or k141_131432_9048_8056

9. ketol-acid reductoisomerase (2-Acetolactate), EC 1.1.1.86, 1.1.1.89
   H+ + NADPH + 2-Aceto-2-hydroxybutanoate <=> NADP + 2,3-Dihydroxy-3-methylvalerate  (cytosol)
   Genes: k141_100029_23230_24102 or k141_131432_9048_8056

10. (R)-2,3-Dihydroxy-3-methylpentanoate hydro-lyase, EC 4.2.1.9
   2,3-Dihydroxy-3-methylvalerate => H2O + 3MOP  (cytosol)
   Genes: k141_184456_17982_16345

11. dihydroxy-acid dehydratase (2,3-dihydroxy-3-methylpentanoate), EC 4.2.1.9
   2,3-Dihydroxy-3-methylvalerate => H2O + (R)-2-Oxo-3-methylpentanoate  (cytosol)
   Genes: k141_184456_17982_16345

12. (R)-2,3-Dihydroxy-3-methylbutanoate:NADP+ oxidoreductase (isomerizing), EC 1.1.1.86, 1.1.1.89
   NADP + (2R)-2,3-dihydroxy-3-methylbutanoate <=> H+ + NADPH + (2S)-2-hydroxy-2-methyl-3-oxobutanoate  (cytosol)
   Genes: k141_100029_23230_24102 or k141_131432_9048_8056

13. (R)-2,3-Dihydroxy-3-methylbutanoate hydro-lyase, EC 4.2.1.9
   (2R)-2,3-dihydroxy-3-methylbutanoate => H2O + 3-Methyl-2-oxobutanoate  (cytosol)
   Genes: k141_184456_17982_16345

Subsystem: L-isoleucine biosynthesis I (from threonine)